SRR9221928.asm1 (Gibbons-Lab/2021_microbiome_course_data): Threonine and Lysine Metabolism
Organism: an organism or community that the file does not name
17 reactions and 25 genes.
The model file names no subsystems; reactions are grouped by the subsystem or pathway that their identifiers have in BiGG, VMH, KEGG or MetaCyc, so a group may be only a fragment of its pathway.

1. Aminopropanol dehydrogenase reversible, EC 1.1.1.75, 2.3.1.37
   Aminoacetone + H+ + NADH <=> 1-Aminopropan-2-ol + NAD+  (cytosol)
   Rhea 16517, 16518; KEGG R03759; MetaNetX MNXR95894

2. Aspartate kinase, EC 2.7.2.4
   L-Aspartate + ATP <=> 4-Phospho-L-aspartate + ADP  (cytosol)
   Genes: k141_107_120 or k141_349_165 or k141_368_25
   Rhea 23776, 23777; KEGG R00480; MetaNetX MNXR96085

3. Aspartate-semialdehyde dehydrogenase, EC 1.2.1.11
   L-Aspartate 4-semialdehyde + NADP+ + Phosphate <=> 4-Phospho-L-aspartate + H+ + NADPH  (cytosol)
   Genes: k141_393_32
   Rhea 24284, 24285; KEGG R02291; MetaNetX MNXR96039

4. L-allo-threonine dehydrogenase, EC 1.1.1.381
   L-Allo-threonine + NADP+ <=> L-2-Amino-3-oxobutanoate + H+ + NADPH  (cytosol)
   Genes: k141_369_11
   Rhea 30055, 30056; KEGG R10851; MetaNetX MNXR96121

5. Homoserine dehydrogenase (NADPH), EC 1.1.1.3
   L-Homoserine + NADP+ <=> L-Aspartate 4-semialdehyde + H+ + NADPH  (cytosol)
   Genes: k141_107_120
   Rhea 15761, 15762; KEGG R01775; MetaNetX MNXR100734

6. Dihydrodipicolinate synthase
   L-Aspartate 4-semialdehyde + Pyruvate => 2,3-Dihydrodipicolinate + 2 H2O + H+  (cytosol)
   Genes: k141_102_37
   Rhea 14845, 14846; MetaNetX MNXR125801

7. Dihydrodipicolinate reductase (NADPH), EC 1.3.1.26
   2,3-Dihydrodipicolinate + H+ + NADPH => NADP+ + 2,3,4,5-Tetrahydrodipicolinate  (cytosol)
   Genes: k141_259_4
   MetaNetX MNXR134418

8. Tetrahydrodipicolinate succinylase, EC 2.3.1.117
   H2O + Succinyl-CoA + 2,3,4,5-Tetrahydrodipicolinate => CoA + N-Succinyl-2-L-amino-6-oxoheptanedioate  (cytosol)
   Genes: k141_73_57 or k141_89_39
   Rhea 17325, 17326; KEGG R04365; MetaNetX MNXR104806

9. Succinyldiaminopimelate transaminase, EC 2.6.1.17
   2-Oxoglutarate + N-Succinyl-LL-2,6-diaminoheptanedioate <=> L-Glutamate + N-Succinyl-2-L-amino-6-oxoheptanedioate  (cytosol)
   Genes: k141_107_41 or k141_122_43 or k141_136_19 or k141_151_23 or k141_151_24 or k141_257_45 or k141_303_126 or k141_89_77
   Rhea 11960, 11961; KEGG R04475; MetaNetX MNXR104301

10. Phospho-L-threonine phosphatase (periplasmic), EC 3.1.3
   H2O + L-Threonine O-3-phosphate => Phosphate + L-Threonine  (periplasm)
   Genes: k141_393_77
   Rhea 30579, 30580; MetaNetX MNXR103332

11. Succinyl-diaminopimelate desuccinylase, EC 3.5.1.18
   H2O + N-Succinyl-LL-2,6-diaminoheptanedioate => LL-2,6-Diaminoheptanedioate + Succinate  (cytosol)
   Genes: k141_268_74
   Rhea 22608, 22609; KEGG R02734; MetaNetX MNXR104300

12. Diaminopimelate epimerase, EC 5.1.1.7
   LL-2,6-Diaminoheptanedioate <=> Meso-2,6-Diaminoheptanedioate  (cytosol)
   Genes: k141_107_40
   Rhea 15393, 15394; KEGG R02735; MetaNetX MNXR97143

13. Diaminopimelate decarboxylase, EC 4.1.1.20
   Meso-2,6-Diaminoheptanedioate + H+ => CO2 + L-Lysine  (cytosol)
   Genes: k141_349_166
   Rhea 15101, 15102; KEGG R00451; MetaNetX MNXR97141

14. Lysine decarboxylase, EC 4.1.1.18
   H+ + L-Lysine => 1,5-Diaminopentane + CO2  (cytosol)
   Genes: k141_136_86
   Rhea 22352, 22353; KEGG R00462; MetaNetX MNXR101256

15. L-allo-Threonine Aldolase
   L-Allo-threonine => Acetaldehyde + Glycine  (cytosol)
   Genes: k141_303_266 or k141_303_4

16. Threonine synthase, EC 4.2.3.1
   H2O + O-Phospho-L-homoserine => Phosphate + L-Threonine  (cytosol)
   Genes: k141_107_122
   Rhea 10840, 10841; KEGG R01466; MetaNetX MNXR104846

17. Threonine aldolase, EC 4.1.2.48, 4.1.2.5
   L-Threonine => Acetaldehyde + Glycine  (cytosol)
   Genes: k141_303_266 or k141_303_4
   Rhea 19625, 19626; KEGG R00751; MetaNetX MNXR104833

Genes: k141_393_32, k141_107_120, k141_349_165, k141_368_25, k141_369_11, k141_349_166, k141_107_40, k141_259_4, k141_102_37, k141_136_86, k141_393_77, k141_268_74, k141_107_41, k141_122_43, k141_136_19, k141_151_23, k141_151_24, k141_257_45, k141_303_126, k141_89_77, k141_73_57, k141_89_39, k141_303_266, k141_303_4, k141_107_122